One subsystem of mit1002_rast_omegga.mdl (wosnat/alteromonas_curation_feb2025), a genome-scale metabolic model of an organism or community that the file does not name: 4 reactions and 5 genes.
The model file names no subsystems; reactions are grouped by the subsystem or pathway that their identifiers have in BiGG, VMH, KEGG or MetaCyc, so a group may be only a fragment of its pathway.

- H2O + N-Acetyl-D-glucosamine 6-phosphate ⇌ Acetate + D-Glucosamine phosphate in the cytosol. N-Acetyl-D-glucosamine-6-phosphate amidohydrolase (EC 3.5.1.25), encoded by 887_gene.
- D-Glucosamine1-phosphate ⇌ D-Glucosamine phosphate in the cytosol. D-Glucosamine 1-phosphate 1,6-phosphomutase (EC 5.4.2.10), encoded by 1790_gene.
- UDP-N-acetylglucosamine + Phosphoenolpyruvate → Phosphate + UDP-N-acetylglucosamine enolpyruvate in the cytosol. Phosphoenolpyruvate:UDP-N-acetyl-D-glucosamine 1-carboxyvinyl-transferase (EC 2.5.1.7), encoded by 820_gene.
- H2O + Chitobiose → 2 N-Acetyl-D-glucosamine in the cytosol. chitobiose N-acetylglucosaminohydrolase (EC 3.2.1.52), encoded by 523_gene and 1578_gene.

Subsystem: Amino sugar and nucleotide sugar metabolism